Organism: Rattus norvegicus
Category: Metabolic

Steps
1. NADH + Dihydroxyacetone phosphate + Hydrogen Ion => NAD + Glycerol 3-phosphate; catalyst: Glycerol-3-phosphate dehydrogenase [NAD(+)], cytoplasmic (Gpd1l)
2. Nonadecanoyl-CoA + Glycerol 3-phosphate => Coenzyme A + LPA(19:0/0:0); catalyst: Glycerol-3-phosphate acyltransferase 2, mitochondrial (Gpat2)
3. Transport: LPA(19:0/0:0) [Mitochondrial Outer Membrane] => LPA(19:0/0:0) [Endoplasmic Reticulum Membrane]
4. Anteisoheneicosanoyl-CoA + LPA(19:0/0:0) => Coenzyme A + PA(19:0/a-21:0); catalyst: 1-acylglycerol-3-phosphate O-acyltransferase 1
5. Water + PA(19:0/a-21:0) => DG(19:0/a-21:0/0:0) + Phosphate; catalyst: Lipin 2
6. DG(19:0/a-21:0/0:0) + Heptadecanoyl-CoA => Coenzyme A + TG(19:0/a-21:0/17:0); catalyst: Diacylglycerol O-acyltransferase (Dgat1)

Linked pathways
Glycolysis via Dihydroxyacetone phosphate

Proteins
Glycerol-3-phosphate dehydrogenase [NAD(+)] (Gpd1l, D3ZAP9); Glycerol-3-phosphate acyltransferase 2, mitochondrial (Gpat2, D3ZI76); 1-acylglycerol-3-phosphate O-acyltransferase 1; Lipin 2; Diacylglycerol O-acyltransferase 1 (Dgat1, Q9ERM3)

Metabolites
Anteisoheneicosanoyl-CoA; Coenzyme A; DG(19:0/a-21:0/0:0); Dihydroxyacetone phosphate; Glycerol 3-phosphate; Heptadecanoyl-CoA; Hydrogen Ion; LPA(19:0/0:0); NAD; NADH; Nonadecanoyl-CoA; PA(19:0/a-21:0); Phosphate; TG(19:0/a-21:0/17:0); Water

Description
A triglyceride (TG, triacylglycerol, TAG, or triacylglyceride) is an ester derived from glycerol and three fatty acids. Triglycerides are the main constituents of body fat in humans and other animals, as well as vegetable fat. They are also present in the blood to enable the bidirectional transference of adipose fat and blood glucose from the liver, and are a major component of human skin oils (Wikipedia). De novo biosynthesis of triglycerides is also known as the phosphatidic acid pathway, and it is mainly associated with the liver and adipose tissue. All membrane-localized enzymes are coloured dark green in the image. First, dihydroxyacetone phosphate (or glycerone phosphate) from glycolysis is used by the cytosolic enzyme glycerol-3-phosphate dehydrogenase [NAD(+)] to synthesize sn-glycerol 3-phosphate. Second, the mitochondrial outer membrane enzyme glycerol-3-phosphate acyltransferase esterifies an acyl-group to the sn-1 position of sn-glycerol 3-phosphate to form 1-acyl-sn-glycerol 3-phosphate (lysophosphatidic acid or LPA). The next three steps are localized to the endoplasmic reticulum membrane. The enzyme 1-acyl-sn-glycerol-3-phosphate acyltransferase converts LPA into phosphatidic acid (1,2-diacyl-sn-glycerol 3-phosphate) by esterifying an acyl-group to the sn-2 position of the glycerol backbone. Next, magnesium-dependent phosphatidate phosphatase catalyzes the conversion of phosphatidic acid into diacylglycerol. Last, the enzyme diacylglycerol O-acyltransferase synthesizes triacylglycerol from diacylglycerol and a fatty acyl-CoA.

Pathway: De Novo Triacylglycerol Biosynthesis TG(19:0/a-21:0/17:0) (SMP0105269, PW106310)